A KEGG organism pathway
Organism: Citrobacter sp. CFNIH10 (Prokaryotes > Bacteria > Enterobacteria > Citrobacter) (part 1 of 3)
Derived from the reference map by orthology, which does not show that the pathway is active here.

## Reaction sequence 1
Step 1: L-Glutamate <=> L-Glutamyl-tRNA(Glu). tRNA(Glu) + L-Glutamate + ATP <=> L-Glutamyl-tRNA(Glu) + Diphosphate + AMP (R05578, EC 6.1.1.17). Catalysed by glutamyl-tRNA synthetase: C2U53_28310.
Step 2: L-Glutamyl-tRNA(Glu) <=> (S)-4-Amino-5-oxopentanoate. L-Glutamyl-tRNA(Glu) + NADPH + H+ <=> (S)-4-Amino-5-oxopentanoate + tRNA(Glu) + NADP+ (R04109, EC 1.2.1.70). Catalysed by glutamyl-tRNA reductase: C2U53_23465.
Step 3: (S)-4-Amino-5-oxopentanoate <=> 5-Aminolevulinate. 5-Aminolevulinate <=> (S)-4-Amino-5-oxopentanoate (R02272, EC 5.4.3.8). Catalysed by glutamate-1-semialdehyde 2,1-aminomutase: hemL (C2U53_04110).
Step 4: 5-Aminolevulinate <=> Porphobilinogen. 2 5-Aminolevulinate <=> Porphobilinogen + 2 H2O (R00036, EC 4.2.1.24). Catalysed by porphobilinogen synthase: C2U53_15340.
Step 5: Porphobilinogen <=> Hydroxymethylbilane. 4 Porphobilinogen + H2O <=> Hydroxymethylbilane + 4 Ammonia (R00084, EC 2.5.1.61). Catalysed by hydroxymethylbilane synthase: C2U53_10230.
Step 6: Hydroxymethylbilane <=> Uroporphyrinogen III. Hydroxymethylbilane <=> Uroporphyrinogen III + H2O (R03165, EC 4.2.1.75). Catalysed by uroporphyrinogen-III synthase: C2U53_10225.
Step 7: Uroporphyrinogen III <=> Coproporphyrinogen III. Uroporphyrinogen III <=> Coproporphyrinogen III + 4 CO2 (R03197, EC 4.1.1.37). Catalysed by uroporphyrinogen decarboxylase: C2U53_11355.
Step 8: Coproporphyrinogen III <=> Protoporphyrinogen IX. Coproporphyrinogen III + Oxygen <=> Protoporphyrinogen IX + 2 CO2 + 2 H2O (R03220, EC 1.3.3.3). Catalysed by coproporphyrinogen III oxidase: C2U53_28525. Alternatively: Coproporphyrinogen III + 2 S-Adenosyl-L-methionine <=> Protoporphyrinogen IX + 2 CO2 + 2 L-Methionine + 2 5'-Deoxyadenosine (R06895, EC 1.3.98.3). Catalysed by oxygen-independent coproporphyrinogen III oxidase: hemN (C2U53_10510).
Step 9: Protoporphyrinogen IX <=> Protoporphyrin. Protoporphyrinogen IX + 3 Quinone <=> Protoporphyrin + 3 Hydroquinone (R09489, EC 1.3.5.3). Catalysed by menaquinone-dependent protoporphyrinogen oxidase: C2U53_10430.
Step 10: Protoporphyrin <=> Heme. Protoporphyrin + Fe2+ <=> Heme + 2 H+ (R00310, EC 4.98.1.1). Catalysed by protoporphyrin/coproporphyrin ferrochelatase: C2U53_16030.

## Reaction sequence 2
Step 1: Pyruvate <=> (S)-2-Acetolactate. (S)-2-Acetolactate + CO2 <=> 2 Pyruvate (R00226, EC 2.2.1.6). Catalysed by acetolactate synthase I/II/III large subunit: C2U53_04490, ilvB (C2U53_09535), C2U53_10005; acetolactate synthase I/III small subunit: C2U53_04485, ilvN (C2U53_09530); acetolactate synthase II small subunit: C2U53_10010.
Step 2: (S)-2-Acetolactate <=> 3-Hydroxy-3-methyl-2-oxobutanoic acid (R05071, EC 1.1.1.86). Catalysed by ketol-acid reductoisomerase: C2U53_10065.
Step 3: 3-Hydroxy-3-methyl-2-oxobutanoic acid <=> (R)-2,3-Dihydroxy-3-methylbutanoate. (R)-2,3-Dihydroxy-3-methylbutanoate + NADP+ <=> 3-Hydroxy-3-methyl-2-oxobutanoic acid + NADPH + H+ (R04440, EC 1.1.1.86). Catalysed by ketol-acid reductoisomerase: C2U53_10065.
Alternative to steps 2-3: (S)-2-Acetolactate => (R)-2,3-Dihydroxy-3-methylbutanoate. (R)-2,3-Dihydroxy-3-methylbutanoate + NADP+ <=> (S)-2-Acetolactate + NADPH + H+ (R04439, EC 1.1.1.86). Catalysed by ketol-acid reductoisomerase: C2U53_10065.
Step 4: (R)-2,3-Dihydroxy-3-methylbutanoate <=> 3-Methyl-2-oxobutanoic acid. (R)-2,3-Dihydroxy-3-methylbutanoate <=> 3-Methyl-2-oxobutanoic acid + H2O (R04441, EC 4.2.1.9). Catalysed by dihydroxy-acid dehydratase: C2U53_07835, C2U53_10020.
Step 5: 3-Methyl-2-oxobutanoic acid <=> L-Valine. L-Valine + 2-Oxoglutarate <=> 3-Methyl-2-oxobutanoic acid + L-Glutamate (R01214, EC 2.6.1.42). Catalysed by branched-chain amino acid aminotransferase: C2U53_10015.
Step 6: New starting compound: 2-Oxobutanoate <=> (S)-2-Aceto-2-hydroxybutanoate. Pyruvate + 2-Oxobutanoate <=> (S)-2-Aceto-2-hydroxybutanoate + CO2 (R08648, EC 2.2.1.6). Catalysed by acetolactate synthase I/II/III large subunit: C2U53_04490, ilvB, C2U53_10005; acetolactate synthase I/III small subunit: C2U53_04485, ilvN; acetolactate synthase II small subunit: C2U53_10010.
Step 7: (S)-2-Aceto-2-hydroxybutanoate <=> (R)-3-Hydroxy-3-methyl-2-oxopentanoate (R05069, EC 1.1.1.86). Catalysed by ketol-acid reductoisomerase: C2U53_10065.
Step 8: (R)-3-Hydroxy-3-methyl-2-oxopentanoate <=> (R)-2,3-Dihydroxy-3-methylpentanoate. (R)-2,3-Dihydroxy-3-methylpentanoate + NADP+ <=> (R)-3-Hydroxy-3-methyl-2-oxopentanoate + NADPH + H+ (R05068, EC 1.1.1.86). Catalysed by ketol-acid reductoisomerase: C2U53_10065.
Step 9: (R)-2,3-Dihydroxy-3-methylpentanoate <=> (S)-3-Methyl-2-oxopentanoic acid. (R)-2,3-Dihydroxy-3-methylpentanoate <=> (S)-3-Methyl-2-oxopentanoic acid + H2O (R05070, EC 4.2.1.9). Catalysed by dihydroxy-acid dehydratase: C2U53_07835, C2U53_10020.
Step 10: (S)-3-Methyl-2-oxopentanoic acid <=> L-Isoleucine. L-Isoleucine + 2-Oxoglutarate <=> (S)-3-Methyl-2-oxopentanoic acid + L-Glutamate (R02199, EC 2.6.1.42). Catalysed by branched-chain amino acid aminotransferase: C2U53_10015.

## Reaction sequence 3
Step 1: 5-Phospho-alpha-D-ribose 1-diphosphate <=> 1-(5-Phospho-D-ribosyl)-ATP. 1-(5-Phospho-D-ribosyl)-ATP + Diphosphate <=> ATP + 5-Phospho-alpha-D-ribose 1-diphosphate (R01071, EC 2.4.2.17). Catalysed by ATP phosphoribosyltransferase: C2U53_26160.
Step 2: 1-(5-Phospho-D-ribosyl)-ATP <=> Phosphoribosyl-AMP. 1-(5-Phospho-D-ribosyl)-ATP + H2O <=> Phosphoribosyl-AMP + Diphosphate (R04035, EC 3.6.1.31). Catalysed by phosphoribosyl-AMP cyclohydrolase / phosphoribosyl-ATP pyrophosphohydrolase: C2U53_26195.
Step 3: Phosphoribosyl-AMP <=> 5-(5-Phospho-D-ribosylaminoformimino)-1-(5-phosphoribosyl)-imidazole-4-carboxamide. Phosphoribosyl-AMP + H2O <=> 5-(5-Phospho-D-ribosylaminoformimino)-1-(5-phosphoribosyl)-imidazole-4-carboxamide (R04037, EC 3.5.4.19). Catalysed by phosphoribosyl-AMP cyclohydrolase / phosphoribosyl-ATP pyrophosphohydrolase: C2U53_26195.
Step 4: 5-(5-Phospho-D-ribosylaminoformimino)-1-(5-phosphoribosyl)-imidazole-4-carboxamide <=> N-(5'-Phospho-D-1'-ribulosylformimino)-5-amino-1-(5''-phospho-D-ribosyl)-4-imidazolecarboxamide (R04640, EC 5.3.1.16). Catalysed by phosphoribosylformimino-5-aminoimidazole carboxamide ribotide isomerase: hisA (C2U53_26185).
Step 5: N-(5'-Phospho-D-1'-ribulosylformimino)-5-amino-1-(5''-phospho-D-ribosyl)-4-imidazolecarboxamide <=> D-erythro-1-(Imidazol-4-yl)glycerol 3-phosphate. N-(5'-Phospho-D-1'-ribulosylformimino)-5-amino-1-(5''-phospho-D-ribosyl)-4-imidazolecarboxamide + L-Glutamine <=> D-erythro-1-(Imidazol-4-yl)glycerol 3-phosphate + 1-(5'-Phosphoribosyl)-5-amino-4-imidazolecarboxamide + L-Glutamate (R04558, EC 4.3.2.10). Catalysed by imidazole glycerol-phosphate synthase subunit HisF: hisF (C2U53_26190); imidazole glycerol-phosphate synthase subunit HisH: hisH (C2U53_26180).
Step 6: D-erythro-1-(Imidazol-4-yl)glycerol 3-phosphate <=> 3-(Imidazol-4-yl)-2-oxopropyl phosphate. D-erythro-1-(Imidazol-4-yl)glycerol 3-phosphate <=> 3-(Imidazol-4-yl)-2-oxopropyl phosphate + H2O (R03457, EC 4.2.1.19). Catalysed by imidazoleglycerol-phosphate dehydratase / histidinol-phosphatase: C2U53_26175.
Step 7: 3-(Imidazol-4-yl)-2-oxopropyl phosphate <=> L-Histidinol phosphate. L-Histidinol phosphate + 2-Oxoglutarate <=> 3-(Imidazol-4-yl)-2-oxopropyl phosphate + L-Glutamate (R03243, EC 2.6.1.9). Catalysed by histidinol-phosphate aminotransferase: C2U53_26170.
Step 8: L-Histidinol phosphate <=> L-Histidinol. L-Histidinol phosphate + H2O <=> L-Histidinol + Orthophosphate (R03013, EC 3.1.3.15). Catalysed by imidazoleglycerol-phosphate dehydratase / histidinol-phosphatase: C2U53_26175.
Step 9: L-Histidinol <=> L-Histidinal. L-Histidinol + NAD+ <=> L-Histidinal + NADH + H+ (R03012, EC 1.1.1.23). Catalysed by histidinol dehydrogenase: hisD (C2U53_26165).
Step 10: L-Histidinal <=> L-Histidine. L-Histidinal + H2O + NAD+ <=> L-Histidine + NADH + H+ (R01163, EC 1.1.1.23). Catalysed by histidinol dehydrogenase: hisD.

## Reaction sequence 4
Step 1: GTP <=> 2,5-Diamino-6-(5-phospho-D-ribosylamino)pyrimidin-4(3H)-one. GTP + 4 H2O <=> Formate + 2,5-Diamino-6-(5-phospho-D-ribosylamino)pyrimidin-4(3H)-one + 2 Orthophosphate (R00425, EC 3.5.4.25). Catalysed by GTP cyclohydrolase II: ribA (C2U53_23095).
Step 2: 2,5-Diamino-6-(5-phospho-D-ribosylamino)pyrimidin-4(3H)-one <=> 5-Amino-6-(5'-phosphoribosylamino)uracil. 2,5-Diamino-6-(5-phospho-D-ribosylamino)pyrimidin-4(3H)-one + H2O <=> 5-Amino-6-(5'-phosphoribosylamino)uracil + Ammonia (R03459, EC 3.5.4.26). Catalysed by diaminohydroxyphosphoribosylaminopyrimidine deaminase / 5-amino-6-(5-phosphoribosylamino)uracil reductase: C2U53_15660.
Step 3: 5-Amino-6-(5'-phosphoribosylamino)uracil <=> 5-Amino-6-(5'-phospho-D-ribitylamino)uracil. 5-Amino-6-(5'-phospho-D-ribitylamino)uracil + NADP+ <=> 5-Amino-6-(5'-phosphoribosylamino)uracil + NADPH + H+ (R03458, EC 1.1.1.193). Catalysed by diaminohydroxyphosphoribosylaminopyrimidine deaminase / 5-amino-6-(5-phosphoribosylamino)uracil reductase: C2U53_15660.
Step 4: 5-Amino-6-(5'-phospho-D-ribitylamino)uracil <=> 5-Amino-6-(1-D-ribitylamino)uracil. 5-Amino-6-(5'-phospho-D-ribitylamino)uracil + H2O <=> 5-Amino-6-(1-D-ribitylamino)uracil + Orthophosphate (R07280, EC 3.1.3.104). Catalysed by FMN hydrolase / 5-amino-6-(5-phospho-D-ribitylamino)uracil phosphatase: C2U53_18375; FMN hydrolase / 5-amino-6-(5-phospho-D-ribitylamino)uracil phosphatase: C2U53_10270.
Step 5: New starting compound: D-Ribulose 5-phosphate <=> L-3,4-Dihydroxybutan-2-one 4-phosphate. D-Ribulose 5-phosphate <=> L-3,4-Dihydroxybutan-2-one 4-phosphate + Formate (R07281, EC 4.1.99.12). Catalysed by 3,4-dihydroxy 2-butanone 4-phosphate synthase: ribB (C2U53_05740).
Step 6: 5-Amino-6-(1-D-ribitylamino)uracil + L-3,4-Dihydroxybutan-2-one 4-phosphate <=> 6,7-Dimethyl-8-(D-ribityl)lumazine. 5-Amino-6-(1-D-ribitylamino)uracil + L-3,4-Dihydroxybutan-2-one 4-phosphate <=> 6,7-Dimethyl-8-(D-ribityl)lumazine + 2 H2O + Orthophosphate (R04457, EC 2.5.1.78). Catalysed by 6,7-dimethyl-8-ribityllumazine synthase: C2U53_15665.
Step 7: 6,7-Dimethyl-8-(D-ribityl)lumazine <=> Riboflavin. 2 6,7-Dimethyl-8-(D-ribityl)lumazine <=> Riboflavin + 5-Amino-6-(1-D-ribitylamino)uracil (R00066, EC 2.5.1.9). Catalysed by riboflavin synthase: C2U53_21500.
Step 8: Riboflavin <=> FMN. ATP + Riboflavin <=> ADP + FMN (R00549, EC 2.7.1.26). Catalysed by riboflavin kinase / FMN adenylyltransferase: C2U53_04790.
Step 9: FMN <=> FAD. ATP + FMN <=> Diphosphate + FAD (R00161, EC 2.7.7.2). Catalysed by riboflavin kinase / FMN adenylyltransferase: C2U53_04790.

## Reaction sequence 5
Step 1: Chorismate <=> Isochorismate (R01717, EC 5.4.4.2). Catalysed by isochorismate synthase: C2U53_16540; menaquinone-specific isochorismate synthase: C2U53_27315.
Step 2: Isochorismate <=> 2-Succinyl-5-enolpyruvyl-6-hydroxy-3-cyclohexene-1-carboxylate. Isochorismate + 2-Oxoglutarate <=> 2-Succinyl-5-enolpyruvyl-6-hydroxy-3-cyclohexene-1-carboxylate + CO2 (R08165, EC 2.2.1.9). Catalysed by 2-succinyl-5-enolpyruvyl-6-hydroxy-3-cyclohexene-1-carboxylate synthase: C2U53_27310.
Step 3: 2-Succinyl-5-enolpyruvyl-6-hydroxy-3-cyclohexene-1-carboxylate <=> (1R,6R)-6-Hydroxy-2-succinylcyclohexa-2,4-diene-1-carboxylate. 2-Succinyl-5-enolpyruvyl-6-hydroxy-3-cyclohexene-1-carboxylate <=> (1R,6R)-6-Hydroxy-2-succinylcyclohexa-2,4-diene-1-carboxylate + Pyruvate (R08166, EC 4.2.99.20). Catalysed by 2-succinyl-6-hydroxy-2,4-cyclohexadiene-1-carboxylate synthase: C2U53_27305.
Step 4: (1R,6R)-6-Hydroxy-2-succinylcyclohexa-2,4-diene-1-carboxylate <=> 2-Succinylbenzoate. 2-Succinylbenzoate + H2O <=> (1R,6R)-6-Hydroxy-2-succinylcyclohexa-2,4-diene-1-carboxylate (R04031, EC 4.2.1.113). Catalysed by o-succinylbenzoate synthase: C2U53_27295.
Step 5: 2-Succinylbenzoate <=> 2-Succinylbenzoyl-CoA. ATP + 2-Succinylbenzoate + CoA <=> AMP + Diphosphate + 2-Succinylbenzoyl-CoA (R04030, EC 6.2.1.26). Catalysed by o-succinylbenzoate---CoA ligase: C2U53_27290.
Step 6: 2-Succinylbenzoyl-CoA <=> 1,4-Dihydroxy-2-naphthoyl-CoA. 2-Succinylbenzoyl-CoA <=> 1,4-Dihydroxy-2-naphthoyl-CoA + H2O (R07263, EC 4.1.3.36). Catalysed by naphthoate synthase: C2U53_27300.
Step 7: 1,4-Dihydroxy-2-naphthoyl-CoA <=> 1,4-Dihydroxy-2-naphthoate. 1,4-Dihydroxy-2-naphthoyl-CoA + H2O <=> 1,4-Dihydroxy-2-naphthoate + CoA (R07262, EC 3.1.2.28). Catalysed by 1,4-dihydroxy-2-naphthoyl-CoA hydrolase: C2U53_21295.
Step 8: 1,4-Dihydroxy-2-naphthoate + all-trans-Polyprenyl diphosphate <=> Demethylmenaquinol. all-trans-Polyprenyl diphosphate + 1,4-Dihydroxy-2-naphthoate <=> Demethylmenaquinol + Diphosphate + CO2 (R10757, EC 2.5.1.74). Catalysed by 1,4-dihydroxy-2-naphthoate polyprenyltransferase: C2U53_10950.
Step 9: Demethylmenaquinol <=> Menaquinol. Demethylmenaquinol + S-Adenosyl-L-methionine <=> Menaquinol + S-Adenosyl-L-homocysteine (R09736, EC 2.1.1.163). Catalysed by demethylmenaquinone methyltransferase / 2-methoxy-6-polyprenyl-1,4-benzoquinol methylase: C2U53_10355.

## Reaction sequence 6
Step 1: Chorismate <=> 4-Hydroxybenzoate. 4-Hydroxybenzoate + Pyruvate <=> Chorismate (R01302, EC 4.1.3.40). Catalysed by chorismate lyase: C2U53_11660.
Step 2: 4-Hydroxybenzoate + all-trans-Polyprenyl diphosphate <=> 4-Hydroxy-3-polyprenylbenzoate. all-trans-Polyprenyl diphosphate + 4-Hydroxybenzoate <=> 4-Hydroxy-3-polyprenylbenzoate + Diphosphate (R05000, EC 2.5.1.39). Catalysed by 4-hydroxybenzoate polyprenyltransferase: ubiA (C2U53_11665).
Step 3: 4-Hydroxy-3-polyprenylbenzoate <=> 2-Polyprenylphenol. 2-Polyprenylphenol + CO2 <=> 4-Hydroxy-3-polyprenylbenzoate (R04985, EC 4.1.1.98). Catalysed by 4-hydroxy-3-polyprenylbenzoate decarboxylase: C2U53_10395; flavin prenyltransferase: C2U53_03545, C2U53_27520.
Step 4: 2-Polyprenylphenol <=> 2-Polyprenyl-6-hydroxyphenol. 2-Polyprenylphenol + NADPH + H+ + Oxygen <=> 2-Polyprenyl-6-hydroxyphenol + NADP+ + H2O (R08768, EC 1.14.13.240). Catalysed by 2-polyprenylphenol 6-hydroxylase: C2U53_13925.
Step 5: 2-Polyprenyl-6-hydroxyphenol <=> 2-Polyprenyl-6-methoxyphenol. 2-Polyprenyl-6-hydroxyphenol + S-Adenosyl-L-methionine <=> 2-Polyprenyl-6-methoxyphenol + S-Adenosyl-L-homocysteine (R08769, EC 2.1.1.222). Catalysed by 2-polyprenyl-6-hydroxyphenyl methylase / 3-demethylubiquinone-9 3-methyltransferase: C2U53_27155.
Step 6: 2-Polyprenyl-6-methoxyphenol <=> 2-Methoxy-6-all-trans-polyprenyl-1,4-benzoquinol. 2-Polyprenyl-6-methoxyphenol + Oxygen <=> 2-Methoxy-6-all-trans-polyprenyl-1,4-benzoquinol + H2O (R12658, EC 1.14.13.-). Catalysed by 2-octaprenyl-6-methoxyphenol hydroxylase: C2U53_13920.
Step 7: 2-Methoxy-6-all-trans-polyprenyl-1,4-benzoquinol <=> 5-Methoxy-2-methyl-3-(all-trans-polyprenyl)benzene-1,4-diol. S-Adenosyl-L-methionine + 2-Methoxy-6-all-trans-polyprenyl-1,4-benzoquinol <=> S-Adenosyl-L-homocysteine + 5-Methoxy-2-methyl-3-(all-trans-polyprenyl)benzene-1,4-diol (R09737, EC 2.1.1.201). Catalysed by demethylmenaquinone methyltransferase / 2-methoxy-6-polyprenyl-1,4-benzoquinol methylase: C2U53_10355.
Step 8: 5-Methoxy-2-methyl-3-(all-trans-polyprenyl)benzene-1,4-diol <=> 3-Demethylubiquinol. 5-Methoxy-2-methyl-3-(all-trans-polyprenyl)benzene-1,4-diol + Reduced acceptor + Oxygen <=> 3-Demethylubiquinol + Acceptor + H2O (R12067, EC 1.14.99.60). Catalysed by 3-demethoxyubiquinol 3-hydroxylase: ubiF (C2U53_16840).
Step 9: 3-Demethylubiquinol <=> Ubiquinol. S-Adenosyl-L-methionine + 3-Demethylubiquinol <=> S-Adenosyl-L-homocysteine + Ubiquinol (R12657, EC 2.1.1.64). Catalysed by 2-polyprenyl-6-hydroxyphenyl methylase / 3-demethylubiquinone-9 3-methyltransferase: C2U53_27155.

## Reaction sequence 7
Step 1: D-Glyceraldehyde 3-phosphate + Pyruvate <=> 1-Deoxy-D-xylulose 5-phosphate. Pyruvate + D-Glyceraldehyde 3-phosphate <=> 1-Deoxy-D-xylulose 5-phosphate + CO2 (R05636, EC 2.2.1.7). Catalysed by 1-deoxy-D-xylulose-5-phosphate synthase: C2U53_15690.
Step 2: 1-Deoxy-D-xylulose 5-phosphate <=> 2-C-Methyl-D-erythritol 4-phosphate. 2-C-Methyl-D-erythritol 4-phosphate + NADP+ <=> 1-Deoxy-D-xylulose 5-phosphate + NADPH + H+ (R05688, EC 1.1.1.267). Catalysed by 1-deoxy-D-xylulose-5-phosphate reductoisomerase: C2U53_04020.
Step 3: 2-C-Methyl-D-erythritol 4-phosphate <=> 4-(Cytidine 5'-diphospho)-2-C-methyl-D-erythritol. 2-C-Methyl-D-erythritol 4-phosphate + CTP <=> 4-(Cytidine 5'-diphospho)-2-C-methyl-D-erythritol + Diphosphate (R05633, EC 2.7.7.60). Catalysed by 2-C-methyl-D-erythritol 4-phosphate cytidylyltransferase: C2U53_15035.
Step 4: 4-(Cytidine 5'-diphospho)-2-C-methyl-D-erythritol <=> 2-Phospho-4-(cytidine 5'-diphospho)-2-C-methyl-D-erythritol. 4-(Cytidine 5'-diphospho)-2-C-methyl-D-erythritol + ATP <=> 2-Phospho-4-(cytidine 5'-diphospho)-2-C-methyl-D-erythritol + ADP (R05634, EC 2.7.1.148). Catalysed by 4-diphosphocytidyl-2-C-methyl-D-erythritol kinase: C2U53_23475.
Step 5: 2-Phospho-4-(cytidine 5'-diphospho)-2-C-methyl-D-erythritol <=> 2-C-Methyl-D-erythritol 2,4-cyclodiphosphate. 2-Phospho-4-(cytidine 5'-diphospho)-2-C-methyl-D-erythritol <=> 2-C-Methyl-D-erythritol 2,4-cyclodiphosphate + CMP (R05637, EC 4.6.1.12). Catalysed by 2-C-methyl-D-erythritol 2,4-cyclodiphosphate synthase: C2U53_15040.
Step 6: 2-C-Methyl-D-erythritol 2,4-cyclodiphosphate <=> 1-Hydroxy-2-methyl-2-butenyl 4-diphosphate. 2-C-Methyl-D-erythritol 2,4-cyclodiphosphate + 2 Reduced ferredoxin <=> 1-Hydroxy-2-methyl-2-butenyl 4-diphosphate + H2O + 2 Oxidized ferredoxin (R08689, EC 1.17.7.1). Catalysed by (E)-4-hydroxy-3-methylbut-2-enyl-diphosphate synthase: C2U53_28890. Alternatively: 1-Hydroxy-2-methyl-2-butenyl 4-diphosphate + H2O + Oxidized flavodoxin <=> 2-C-Methyl-D-erythritol 2,4-cyclodiphosphate + Reduced flavodoxin (R10859, EC 1.17.7.3). Catalysed by (E)-4-hydroxy-3-methylbut-2-enyl-diphosphate synthase: C2U53_28890.
Step 7: 1-Hydroxy-2-methyl-2-butenyl 4-diphosphate <=> Isopentenyl diphosphate. 1-Hydroxy-2-methyl-2-butenyl 4-diphosphate + 2 Reduced ferredoxin + 2 H+ <=> Isopentenyl diphosphate + 2 Oxidized ferredoxin + H2O (R05884, EC 1.17.7.4). Catalysed by 4-hydroxy-3-methylbut-2-en-1-yl diphosphate reductase: C2U53_04770.
Step 8: Isopentenyl diphosphate <=> Dimethylallyl diphosphate (R01123, EC 5.3.3.2). Catalysed by isopentenyl-diphosphate Delta-isomerase: C2U53_14020.

## Reaction sequence 8
Step 1: L-Glutamyl-tRNA(Glu) <=> (S)-4-Amino-5-oxopentanoate. Reaction R04109 (C2U53_23465), as in step 2 of reaction sequence 1.
Step 2: (S)-4-Amino-5-oxopentanoate <=> 5-Aminolevulinate. Reaction R02272 (hemL), as in step 3 of reaction sequence 1.
Step 3: 5-Aminolevulinate <=> Porphobilinogen. Reaction R00036 (C2U53_15340), as in step 4 of reaction sequence 1.
Step 4: Porphobilinogen <=> Hydroxymethylbilane. Reaction R00084 (C2U53_10230), as in step 5 of reaction sequence 1.
Step 5: Hydroxymethylbilane <=> Uroporphyrinogen III. Reaction R03165 (C2U53_10225), as in step 6 of reaction sequence 1.
Step 6: Uroporphyrinogen III <=> Precorrin 2. 2 S-Adenosyl-L-methionine + Uroporphyrinogen III <=> 2 S-Adenosyl-L-homocysteine + Precorrin 2 (R03194, EC 2.1.1.107). Catalysed by uroporphyrin-III C-methyltransferase / precorrin-2 dehydrogenase / sirohydrochlorin ferrochelatase: cobA (C2U53_07515); uroporphyrin-III C-methyltransferase: cobA (C2U53_17195); uroporphyrin-III C-methyltransferase: C2U53_10220.
Step 7: Precorrin 2 <=> Sirohydrochlorin. Precorrin 2 + NAD+ <=> Sirohydrochlorin + NADH + H+ (R03947, EC 1.3.1.76). Catalysed by uroporphyrin-III C-methyltransferase / precorrin-2 dehydrogenase / sirohydrochlorin ferrochelatase: cobA.
Step 8: Sirohydrochlorin <=> Siroheme. Siroheme + 2 H+ <=> Fe2+ + Sirohydrochlorin (R02864, EC 4.99.1.4). Catalysed by uroporphyrin-III C-methyltransferase / precorrin-2 dehydrogenase / sirohydrochlorin ferrochelatase: cobA.

## Reaction sequence 9
Step 1: Chorismate <=> 4-Hydroxybenzoate. Reaction R01302 (C2U53_11660), as in step 1 of reaction sequence 6.
Step 2: 4-Hydroxybenzoate + all-trans-Polyprenyl diphosphate <=> 4-Hydroxy-3-polyprenylbenzoate. Reaction R05000 (ubiA), as in step 2 of reaction sequence 6.
Step 3: 4-Hydroxy-3-polyprenylbenzoate <=> 2-Polyprenylphenol. Reaction R04985 (C2U53_10395, C2U53_03545, C2U53_27520), as in step 3 of reaction sequence 6.
Step 4: 2-Polyprenylphenol <=> 2-Polyprenyl-6-hydroxyphenol. 2-Polyprenylphenol + Prephenate + Acceptor <=> 2-Polyprenyl-6-hydroxyphenol + Phenylpyruvate + CO2 + Reduced acceptor (R13439, EC 1.97.1.15). Catalysed by 2-(all-trans-polyprenyl)phenol 6-hydroxylase (prephenate) UbiU: C2U53_06475; 2-(all-trans-polyprenyl)phenol 6-hydroxylase (prephenate) UbiV: C2U53_06480.
Step 5: 2-Polyprenyl-6-hydroxyphenol <=> 2-Polyprenyl-6-methoxyphenol. Reaction R08769 (C2U53_27155), as in step 5 of reaction sequence 6.
Step 6: 2-Polyprenyl-6-methoxyphenol <=> 2-Methoxy-6-all-trans-polyprenyl-1,4-benzoquinol. 2-Polyprenyl-6-methoxyphenol + Prephenate + Acceptor <=> 2-Methoxy-6-all-trans-polyprenyl-1,4-benzoquinol + Phenylpyruvate + CO2 + Reduced acceptor (R13440, EC 1.97.1.15). Catalysed by 2-(all-trans-polyprenyl)phenol 6-hydroxylase (prephenate) UbiU: C2U53_06475; 2-(all-trans-polyprenyl)phenol 6-hydroxylase (prephenate) UbiV: C2U53_06480.
Step 7: 2-Methoxy-6-all-trans-polyprenyl-1,4-benzoquinol <=> 5-Methoxy-2-methyl-3-(all-trans-polyprenyl)benzene-1,4-diol. Reaction R09737 (C2U53_10355), as in step 7 of reaction sequence 6.
Step 8: 5-Methoxy-2-methyl-3-(all-trans-polyprenyl)benzene-1,4-diol <=> 3-Demethylubiquinol. 5-Methoxy-2-methyl-3-(all-trans-polyprenyl)benzene-1,4-diol + Prephenate + Acceptor <=> 3-Demethylubiquinol + Phenylpyruvate + CO2 + Reduced acceptor (R13441, EC 1.97.1.15). Catalysed by 2-(all-trans-polyprenyl)phenol 6-hydroxylase (prephenate) UbiU: C2U53_06475; 2-(all-trans-polyprenyl)phenol 6-hydroxylase (prephenate) UbiV: C2U53_06480.
Step 9: 3-Demethylubiquinol <=> Ubiquinol. Reaction R12657 (C2U53_27155), as in step 9 of reaction sequence 6.

## Reaction sequence 10
Step 1: Phosphoenolpyruvate + D-Erythrose 4-phosphate <=> 2-Dehydro-3-deoxy-D-arabino-heptonate 7-phosphate. Phosphoenolpyruvate + D-Erythrose 4-phosphate + H2O <=> 2-Dehydro-3-deoxy-D-arabino-heptonate 7-phosphate + Orthophosphate (R01826, EC 2.5.1.54). Catalysed by 3-deoxy-7-phosphoheptulonate synthase: C2U53_17375, C2U53_21200, C2U53_29340.
Step 2: 2-Dehydro-3-deoxy-D-arabino-heptonate 7-phosphate <=> 3-Dehydroquinate. 2-Dehydro-3-deoxy-D-arabino-heptonate 7-phosphate <=> 3-Dehydroquinate + Orthophosphate (R03083, EC 4.2.3.4). Catalysed by 3-dehydroquinate synthase: C2U53_07550.
Step 3: 3-Dehydroquinate <=> 3-Dehydroshikimate. 3-Dehydroquinate <=> 3-Dehydroshikimate + H2O (R03084, EC 4.2.1.10). Catalysed by 3-dehydroquinate dehydratase I: C2U53_21255.
Step 4: 3-Dehydroshikimate <=> Shikimate. Shikimate + NADP+ <=> 3-Dehydroshikimate + NADPH + H+ (R02413, EC 1.1.1.25, 1.1.1.282). Catalysed by shikimate dehydrogenase: C2U53_07115; quinate/shikimate dehydrogenase: C2U53_21260.
Step 5: Shikimate <=> Shikimate 3-phosphate. ATP + Shikimate <=> ADP + Shikimate 3-phosphate (R02412, EC 2.7.1.71). Catalysed by shikimate kinase: C2U53_07555, C2U53_15480.
Step 6: Shikimate 3-phosphate <=> 5-O-(1-Carboxyvinyl)-3-phosphoshikimate. Phosphoenolpyruvate + Shikimate 3-phosphate <=> Orthophosphate + 5-O-(1-Carboxyvinyl)-3-phosphoshikimate (R03460, EC 2.5.1.19). Catalysed by 3-phosphoshikimate 1-carboxyvinyltransferase: aroA (C2U53_18925).
Step 7: 5-O-(1-Carboxyvinyl)-3-phosphoshikimate <=> Chorismate. 5-O-(1-Carboxyvinyl)-3-phosphoshikimate <=> Chorismate + Orthophosphate (R01714, EC 4.2.3.5). Catalysed by chorismate synthase: C2U53_27725.

## Reaction sequence 11
Step 1: Chorismate <=> Anthranilate. Chorismate + Ammonia <=> Anthranilate + Pyruvate + H2O (R00985, EC 4.1.3.27). Catalysed by anthranilate synthase component I: C2U53_23175; anthranilate synthase/phosphoribosyltransferase: C2U53_23180. Alternatively: Chorismate + L-Glutamine <=> Anthranilate + Pyruvate + L-Glutamate (R00986, EC 4.1.3.27). Catalysed by anthranilate synthase component I: C2U53_23175; anthranilate synthase/phosphoribosyltransferase: C2U53_23180.
Step 2: Anthranilate <=> N-(5-Phospho-D-ribosyl)anthranilate. N-(5-Phospho-D-ribosyl)anthranilate + Diphosphate <=> Anthranilate + 5-Phospho-alpha-D-ribose 1-diphosphate (R01073, EC 2.4.2.18). Catalysed by anthranilate synthase/phosphoribosyltransferase: C2U53_23180.
Step 3: N-(5-Phospho-D-ribosyl)anthranilate <=> 1-(2-Carboxyphenylamino)-1-deoxy-D-ribulose 5-phosphate (R03509, EC 5.3.1.24). Catalysed by indole-3-glycerol phosphate synthase / phosphoribosylanthranilate isomerase: C2U53_23185.
Step 4: 1-(2-Carboxyphenylamino)-1-deoxy-D-ribulose 5-phosphate <=> Indoleglycerol phosphate. 1-(2-Carboxyphenylamino)-1-deoxy-D-ribulose 5-phosphate <=> Indoleglycerol phosphate + CO2 + H2O (R03508, EC 4.1.1.48). Catalysed by indole-3-glycerol phosphate synthase / phosphoribosylanthranilate isomerase: C2U53_23185.
Step 5: Indoleglycerol phosphate <=> L-Tryptophan. L-Serine + Indoleglycerol phosphate <=> L-Tryptophan + D-Glyceraldehyde 3-phosphate + H2O (R02722, EC 4.2.1.20). Catalysed by tryptophan synthase alpha chain: C2U53_23195; tryptophan synthase beta chain: trpB (C2U53_23190).

## Reaction sequence 12
Step 1: Acetyl-CoA + Oxaloacetate <=> Citrate. Citrate + CoA <=> Acetyl-CoA + H2O + Oxaloacetate (R00351, EC 2.3.3.1, 2.3.3.5). Catalysed by citrate synthase: gltA (C2U53_17090); 2-methylcitrate synthase: C2U53_15240.
Step 2: Citrate <=> cis-Aconitate. Citrate <=> cis-Aconitate + H2O (R01325, EC 4.2.1.3). Catalysed by aconitate hydratase: acnA (C2U53_23100); aconitate hydratase 2 / 2-methylisocitrate dehydratase: acnB (C2U53_04280).
Step 3: cis-Aconitate <=> Isocitrate. Isocitrate <=> cis-Aconitate + H2O (R01900, EC 4.2.1.3). Catalysed by aconitate hydratase: acnA; aconitate hydratase 2 / 2-methylisocitrate dehydratase: acnB.
Step 4: Isocitrate <=> Glyoxylate. Isocitrate <=> Succinate + Glyoxylate (R00479, EC 4.1.3.1). Catalysed by isocitrate/methylisocitrate lyase: C2U53_11440.
Step 5: Acetyl-CoA + Glyoxylate <=> (S)-Malate. (S)-Malate + CoA <=> Acetyl-CoA + H2O + Glyoxylate (R00472, EC 2.3.3.9). Catalysed by malate synthase: C2U53_11435.
Step 6: (S)-Malate <=> Oxaloacetate. (S)-Malate + NAD+ <=> Oxaloacetate + NADH + H+ (R00342, EC 1.1.1.37). Catalysed by malate dehydrogenase: C2U53_06850.

## Reaction sequence 13
Step 1: L-Aspartate <=> 4-Phospho-L-aspartate. ATP + L-Aspartate <=> ADP + 4-Phospho-L-aspartate (R00480, EC 2.7.2.4). Catalysed by aspartate kinase: C2U53_11585; bifunctional aspartokinase / homoserine dehydrogenase 1: C2U53_04890; bifunctional aspartokinase / homoserine dehydrogenase 2: metL (C2U53_11005).
Step 2: 4-Phospho-L-aspartate <=> L-Aspartate 4-semialdehyde. L-Aspartate 4-semialdehyde + Orthophosphate + NADP+ <=> 4-Phospho-L-aspartate + NADPH + H+ (R02291, EC 1.2.1.11). Catalysed by aspartate-semialdehyde dehydrogenase: asd (C2U53_07875).
Step 3: L-Aspartate 4-semialdehyde <=> L-Homoserine. L-Homoserine + NAD+ <=> L-Aspartate 4-semialdehyde + NADH + H+ (R01773, EC 1.1.1.3). Catalysed by bifunctional aspartokinase / homoserine dehydrogenase 1: C2U53_04890; bifunctional aspartokinase / homoserine dehydrogenase 2: metL. Alternatively: L-Homoserine + NADP+ <=> L-Aspartate 4-semialdehyde + NADPH + H+ (R01775, EC 1.1.1.3). Catalysed by bifunctional aspartokinase / homoserine dehydrogenase 1: C2U53_04890; bifunctional aspartokinase / homoserine dehydrogenase 2: metL.
Step 4: L-Homoserine <=> O-Phospho-L-homoserine. ATP + L-Homoserine <=> ADP + O-Phospho-L-homoserine (R01771, EC 2.7.1.39). Catalysed by homoserine kinase: C2U53_04885.
Step 5: O-Phospho-L-homoserine <=> L-Threonine. O-Phospho-L-homoserine + H2O <=> L-Threonine + Orthophosphate (R01466, EC 4.2.3.1). Catalysed by threonine synthase: C2U53_04880.

Name of this pathway: Biosynthesis of secondary metabolites - Citrobacter sp. CFNIH10
KEGG pathway cir01110
Class: Pathway map
